Cardiolipin Biosynthesis CL(18:2(9Z,12Z)/20:4(5Z,8Z,11Z,14Z)/16:0/16:1(9Z)) (SMP0249904, PW251669)

Organism: Homo sapiens
Category: Metabolite Pathway / Metabolic

Summary:
Cardiolipin (CL) is an important component of the inner mitochondrial membrane where it constitutes about 20% of the total lipid composition. It is essential for the optimal function of numerous enzymes that are involved in mitochondrial energy metabolism (Wikipedia). Cardiolipin biosynthesis occurs mainly in the mitochondria, but there also exists an alternative synthesis route for CDP-diacylglycerol that takes place in the endoplasmic reticulum. This second route may supplement this pathway. All membrane-localized enzymes are coloured dark green in the image. First, dihydroxyacetone phosphate (or glycerone phosphate) from glycolysis is used by the cytosolic enzyme glycerol-3-phosphate dehydrogenase [NAD(+)] to synthesize sn-glycerol 3-phosphate. Second, the mitochondrial outer membrane enzyme glycerol-3-phosphate acyltransferase esterifies an acyl-group to the sn-1 position of sn-glycerol 3-phosphate to form 1-acyl-sn-glycerol 3-phosphate (lysophosphatidic acid or LPA). Third, the enzyme 1-acyl-sn-glycerol-3-phosphate acyltransferase converts LPA into phosphatidic acid (PA or 1,2-diacyl-sn-glycerol 3-phosphate) by esterifying an acyl-group to the sn-2 position of the glycerol backbone. PA is then transferred to the inner mitochondrial membrane to continue cardiolipin synthesis. Fourth, magnesium-dependent phosphatidate cytidylyltransferase catalyzes the conversion of PA into CDP-diacylglycerol. Fifth, CDP-diacylglycerol--glycerol-3-phosphate 3-phosphatidyltransferase synthesizes phosphatidylglycerophosphate (PGP). Sixth, phosphatidylglycerophosphatase and protein-tyrosine phosphatase dephosphorylates PGP to form phosphatidylglycerol (PG). Last, cardiolipin synthase catalyzes the synthesis of cardiolipin by transferring a phosphatidyl group from a second CDP-diacylglycerol to PG. It requires a divalent metal cation cofactor.

Proteins:
Glycerol-3-phosphate dehydrogenase [NAD(+)], cytoplasmic (GPD1, P21695); 1-Acyl-sn-glycerol-3-phosphate acyltransferase epsilon (AGPAT5, Q9NUQ2); Phosphatidate cytidylyltransferase 2 (CDS2, O95674); CDP-diacylglycerol--glycerol-3-phosphate 3-phosphatidyltransferase, mitochondrial (PGS1, Q32NB8); Phosphatidylglycerophosphatase and protein-tyrosine phosphatase 1 (PTPMT1, Q8WUK0); Cardiolipin synthase (CRLS1, Q9UJA2); Glycerol-3-phosphate acyltransferase

Genes in the diagram:
GPAM

Metabolites:
Arachidonyl-CoA; CDP-DG(16:0/16:1(9Z)); CDP-DG(18:2(9Z,12Z)/20:4(5Z,8Z,11Z,14Z)); Coenzyme A; Cytidine monophosphate; Cytidine triphosphate; Dihydroxyacetone phosphate; Glycerol 3-phosphate; Hydrogen Ion; Linoleoyl-CoA; LysoPA(18:2(9Z,12Z)/0:0); NAD; NADH; PA(18:2(9Z,12Z)/20:4(5Z,8Z,11Z,14Z)); PG(16:0/16:0); PGP(18:2(9Z,12Z)/20:4(5Z,8Z,11Z,14Z)); Phosphate; Pyrophosphate; Water

Reactions among these elements:
1. Dihydroxyacetone phosphate + NADH => Glycerol 3-phosphate + NAD; enzyme: Glycerol-3-phosphate dehydrogenase [NAD(+)], cytoplasmic (GPD1)
2. Linoleoyl-CoA + Glycerol 3-phosphate => Coenzyme A + LysoPA(18:2(9Z,12Z)/0:0); enzyme: Glycerol-3-phosphate acyltransferase (GPAM), glycerol-3-phosphate acyltransferase
3. LysoPA(18:2(9Z,12Z)/0:0) + Arachidonyl-CoA => PA(18:2(9Z,12Z)/20:4(5Z,8Z,11Z,14Z)) + Coenzyme A; enzyme: 1-Acyl-sn-glycerol-3-phosphate acyltransferase epsilon (AGPAT5)
4. Cytidine triphosphate + PA(18:2(9Z,12Z)/20:4(5Z,8Z,11Z,14Z)) => Pyrophosphate + CDP-DG(18:2(9Z,12Z)/20:4(5Z,8Z,11Z,14Z)); enzyme: Phosphatidate cytidylyltransferase 2 (CDS2)
5. CDP-DG(18:2(9Z,12Z)/20:4(5Z,8Z,11Z,14Z)) + Glycerol 3-phosphate => PGP(18:2(9Z,12Z)/20:4(5Z,8Z,11Z,14Z)) + Cytidine monophosphate; enzyme: CDP-diacylglycerol--glycerol-3-phosphate 3-phosphatidyltransferase, mitochondrial (PGS1)

References:
PMID 16678169, PMID 21173190, PMID 22409430, PMID 18238778, PMID 16460752, PMID 24549054, PMID 7772607, PMID 14702039, PMID 17974005